iCre1355_auto (FarukEfe/McMasterU-iGEM-2025-Modelling): Vitamin B6 metabolism
Organism: Chlamydomonas reinhardtii
13 reactions and 12 genes.

1. Pyridoxal 5-phosphate synthase, EC 4.3.3.6
   D-glyceraldehyde 3-phosphate + D-Ribulose 5-phosphate + L-Glutamine => Pyridoxal phosphate + L-Glutamate + Phosphate + 3 H2O + H+  (cytosol)
   Genes: Cre15.g643550.t1.2 and Cre03.g167051.t1.2

2. Pyridoxal-5'-phosphate phosphohydrolase, EC 3.1.3.74
   Pyridoxal phosphate + H2O => Pyridoxal + Phosphate  (cytosol)
   Genes: Cre03.g168700.t1.2 or Cre10.g438100.t1.2 or Cre06.g271400.t1.1

3. Pyridoxine:NADP+ 4-oxidoreductase, EC 1.1.1.65
   Pyridoxal + NADPH + H+ <=> Pyridoxine + NADP+  (cytosol)
   Genes: Cre11.g467622.t1.1

4. ATP:pyridoxine 5'-phosphotransferase, EC 2.7.1.35
   ATP + Pyridoxine => ADP + Pyridoxine phosphate + H+  (cytosol)
   Genes: Cre03.g173800.t1.2 or Cre03.g173800.t2.1

5. Pyridoxine 5-phosphate:oxygen oxidoreductase, EC 1.4.3.5
   Pyridoxine phosphate + O2 => Hydrogen peroxide + Pyridoxal phosphate  (cytosol)
   Genes: Cre02.g095100.t1.1 or Cre08.g378200.t1.2

6. Pyridoxine-5'-phosphate phosphohydrolase, EC 3.1.3.74
   Pyridoxine phosphate + H2O => Pyridoxine + Phosphate  (cytosol)
   Genes: Cre03.g168700.t1.2 or Cre10.g438100.t1.2 or Cre06.g271400.t1.1

7. Pyridoxine:oxygen oxidoreductase (deaminating), EC 1.1.3.12, 1.4.3.5
   Pyridoxine + O2 => Pyridoxal + Hydrogen peroxide  (cytosol)
   Genes: Cre02.g095100.t1.1 or Cre08.g378200.t1.2

8. Pyridoxal:oxygen 4-oxidoreductase, EC 1.2.3.8
   Pyridoxal + O2 + H2O => 4-Pyridoxate + Hydrogen peroxide + H+  (cytosol)
   Genes: Cre11.g467688.t1.1 or Cre11.g467688.t2.1

9. ATP:pyridoxal 5'-phosphotransferase, EC 2.7.1.35
   ATP + Pyridoxal => ADP + Pyridoxal phosphate + H+  (cytosol)
   Genes: Cre03.g173800.t1.2 or Cre03.g173800.t2.1

10. Pyridoxamine-5'-phosphate:oxygen oxidoreductase (deaminating), EC 1.4.3.5
   Pyridoxamine phosphate + H2O + O2 => Pyridoxal phosphate + Ammonium + Hydrogen peroxide  (cytosol)
   Genes: Cre02.g095100.t1.1 or Cre08.g378200.t1.2

11. Pyridoxamine-5'-phosphate phosphohydrolase
   Pyridoxamine phosphate + H2O => Pyridoxamine + Phosphate  (cytosol)
   Genes: Cre03.g168700.t1.2 or Cre10.g438100.t1.2 or Cre06.g271400.t1.1

12. ATP:pyridoxal 5'-phosphotransferase, EC 2.7.1.35
   ATP + Pyridoxamine => ADP + Pyridoxamine phosphate + H+  (cytosol)
   Genes: Cre03.g173800.t1.2 or Cre03.g173800.t2.1

13. Pyridoxamine:oxygen oxidoreductase (deaminating), EC 1.4.3.5
   Pyridoxamine + H2O + O2 => Pyridoxal + Ammonium + Hydrogen peroxide  (cytosol)
   Genes: Cre02.g095100.t1.1 or Cre08.g378200.t1.2